EMBL GEMs Bacillus testis SIT10: Amino Acid Metabolism
Organism: Bacillus testis SIT10
8 reactions and 7 genes.
The model file names no subsystems; reactions are grouped by the subsystem or pathway that their identifiers have in BiGG, VMH, KEGG or MetaCyc, so a group may be only a fragment of its pathway.

reaction | equation | compartment | EC | gene rule | PMID
ALAD_L: L-alanine dehydrogenase | L-Alanine + H2O + Nicotinamide adenine dinucleotide → H+ + Nicotinamide adenine dinucleotide - reduced + Ammonium + Pyruvate | cytosol | 1.4.1.1 | WP_050614105.1 or WP_050614194.1 | -
CSPMDDH: Carboxyspermidine dehydrogenase | L-Aspartate 4-semialdehyde + H+ + Nicotinamide adenine dinucleotide phosphate - reduced + Putrescine → H2O + Nicotinamide adenine dinucleotide phosphate + Carboxyspermidine | cytosol | 1.5.1.43 | WP_050614041.1 | -
CSPMDDC: Carboxynorspermidine decarboxylase | H+ + Carboxyspermidine → CO2 + Spermidine | cytosol | 4.1.1.96 | WP_050614042.1 | -
GLUSz: Glutamate synthase (Ferredoxin) | 2-Oxoglutarate + L-Glutamine + 2 H+ + Ferredoxin (reduced form 4:2) → 2 L-Glutamate + Ferredoxin (oxidized form 4:2) | cytosol | - | WP_050614068.1 | -
ORNTAC: Ornithine transacetylase | N2-Acetyl-L-ornithine + L-Glutamate ⇌ N-Acetyl-L-glutamate + Ornithine | cytosol | 2.3.1.35 | WP_050613966.1 | -
PACCOAL2: Phenylacetate-CoA ligase (hydroxyphenylacetate) | ATP + Coenzyme A + 4-Hydroxyphenylacetate → AMP + Diphosphate + 4 Hydroxyphenylacetyl CoA C29H42N7O18P3S | cytosol | 6.2.1.- | WP_050614990.1 | -
PACCOAL3: Phenylacetate-CoA ligase (indoleacetate) | ATP + Coenzyme A + Indole 3 acetate → AMP + Diphosphate + S-2-(indol-3-yl)acetyl-CoA | cytosol | - | WP_050614990.1 | -
PLPS: Pyridoxal-5-phosphate synthase | Glyceraldehyde 3-phosphate + L-Glutamine + Alpha-D-Ribose 5-phosphate → L-Glutamate + H+ + 3 H2O + Phosphate + Pyridoxal 5'-phosphate | cytosol | - | - | -

Genes: WP_050614105.1, WP_050614194.1, WP_050614042.1, WP_050614041.1, WP_050614068.1, WP_050613966.1, WP_050614990.1